One subsystem of V_parvula (behzadk/ParaGEM), a genome-scale metabolic model of an organism or community that the file does not name: 6 reactions and 6 genes.
The model file names no subsystems; reactions are grouped by the subsystem or pathway that their identifiers have in BiGG, VMH, KEGG or MetaCyc, so a group may be only a fragment of its pathway.

- L-Alanine <=> D-Alanine in the cytosol. Alanine racemase (EC 5.1.1.1), encoded by ACZ23935_1.
- 2-Oxoglutarate + L-Alanine <=> L-Glutamate + Pyruvate in the cytosol. L-alanine transaminase (EC 2.6.1.2), encoded by ACZ23764_1.
- 2-Oxoglutarate + L-Aspartate <=> L-Glutamate + Oxaloacetate in the cytosol. Aspartate transaminase (EC 2.6.1.1), encoded by ACZ23764_1 or ACZ24015_1 or ACZ24786_1.
- L-Asparagine + H2O => L-Aspartate + Ammonium in the cytosol. L-asparaginase (EC 3.5.1.38), encoded by ACZ23962_1.
- L-Aspartate => Fumarate + Ammonium in the cytosol. L-aspartase (EC 4.3.1.1), encoded by ACZ25180_1.
- L-Asparagine + H2O => L-Aspartate + Ammonium in the periplasm. L-asparaginase (EC 3.5.1.38), encoded by ACZ23962_1.

Subsystem: Alanine and Aspartate Metabolism